bin34_IDBA_re-assembly_contigs.fa_assembly.RAST.mdl (vicru93/Community-scale-metabolic-modelling-in-AD): Fatty Acid Degradation
Organism: an organism or community that the file does not name
12 reactions and 10 genes.
The model file names no subsystems; reactions are grouped by the subsystem or pathway that their identifiers have in BiGG, VMH, KEGG or MetaCyc, so a group may be only a fragment of its pathway.

reaction | equation | compartment | EC | gene rule | PMID
Octanoyl-CoA:oxygen 2-oxidoreductase | FAD + H+ + Octanoyl-CoA ⇌ FADH2 + (2E)-Octenoyl-CoA | cytosol | 1.3.99.-, 1.3.99.13, 1.3.99.3, 1.3.3.6 | bin34_IDBA_re-assembly_contigs.fa_assembly.RAST.CDS.916_mRNA and bin34_IDBA_re-assembly_contigs.fa_assembly.RAST.CDS.916 | -
(S)-3-Hydroxybutanoyl-CoA:NAD+ oxidoreductase | NAD + (S)-3-Hydroxybutyryl-CoA ⇌ NADH + H+ + Acetoacetyl-CoA | cytosol | 1.1.1.211, 1.1.1.35 | (bin34_IDBA_re-assembly_contigs.fa_assembly.RAST.CDS.484 and bin34_IDBA_re-assembly_contigs.fa_assembly.RAST.CDS.484_mRNA) or bin34_IDBA_re-assembly_contigs.fa_assembly.RAST.CDS.1320 | -
Acetyl-CoA:acetyl-CoA C-acetyltransferase | 2 Acetyl-CoA ⇌ CoA + Acetoacetyl-CoA | cytosol | 2.3.1.9 | bin34_IDBA_re-assembly_contigs.fa_assembly.RAST.CDS.1469 or bin34_IDBA_re-assembly_contigs.fa_assembly.RAST.CDS.1469 | -
Lauroyl-CoA:(acceptor) 2,3-oxidoreductase | FAD + H+ + Lauroyl-CoA ⇌ FADH2 + (2E)-Dodecenoyl-CoA | cytosol | 1.3.99.-, 1.3.99.13, 1.3.99.3, 1.3.3.6 | bin34_IDBA_re-assembly_contigs.fa_assembly.RAST.CDS.916_mRNA and bin34_IDBA_re-assembly_contigs.fa_assembly.RAST.CDS.916 | -
Decanoyl-CoA:(acceptor) 2,3-oxidoreductase | FAD + H+ + Decanoyl-CoA ⇌ FADH2 + (2E)-Decenoyl-CoA | cytosol | 1.3.99.-, 1.3.99.13, 1.3.99.3, 1.3.3.6 | bin34_IDBA_re-assembly_contigs.fa_assembly.RAST.CDS.916_mRNA and bin34_IDBA_re-assembly_contigs.fa_assembly.RAST.CDS.916 | -
Glutaryl-CoA:(acceptor) 2,3-oxidoreductase (decarboxylating) | FAD + H+ + Glutaryl-CoA → CO2 + Crotonyl-CoA + FADH2 | cytosol | 1.3.99.7 | bin34_IDBA_re-assembly_contigs.fa_assembly.RAST.CDS.916_mRNA and bin34_IDBA_re-assembly_contigs.fa_assembly.RAST.CDS.916 | -
Butanoyl-CoA:oxygen 2-oxidoreductase | Crotonyl-CoA + FADH2 → FAD + H+ + Butyryl-CoA | cytosol | 1.3.8.1, 1.3.99.-, 1.3.99.2, 1.3.99.3, 1.3.3.6 | (bin34_IDBA_re-assembly_contigs.fa_assembly.RAST.CDS.916_mRNA and bin34_IDBA_re-assembly_contigs.fa_assembly.RAST.CDS.916) or (bin34_IDBA_re-assembly_contigs.fa_assembly.RAST.CDS.176 and bin34_IDBA_re-assembly_contigs.fa_assembly.RAST.CDS.176_mRNA) | -
myristoyl-CoA hydrolase | H2O + Myristoyl-CoA → CoA + H+ + Myristic acid | cytosol | 3.1.2.2 | bin34_IDBA_re-assembly_contigs.fa_assembly.RAST.CDS.1385_mRNA and bin34_IDBA_re-assembly_contigs.fa_assembly.RAST.CDS.1385 | -
Tetradecanoyl-CoA:(acceptor) 2,3-oxidoreductase | FAD + H+ + Myristoyl-CoA ⇌ FADH2 + (2E)-Tetradecenoyl-CoA | cytosol | 1.3.99.-, 1.3.99.13, 1.3.99.3, 1.3.3.6 | bin34_IDBA_re-assembly_contigs.fa_assembly.RAST.CDS.916_mRNA and bin34_IDBA_re-assembly_contigs.fa_assembly.RAST.CDS.916 | -
Palmitoyl-CoA:oxygen 2-oxidoreductase | FAD + H+ + Palmitoyl-CoA ⇌ FADH2 + (2E)-Hexadecenoyl-CoA | cytosol | 1.3.99.13, 1.3.99.-, 1.3.8.9, 1.3.3.6, 1.3.99.3 | bin34_IDBA_re-assembly_contigs.fa_assembly.RAST.CDS.916_mRNA and bin34_IDBA_re-assembly_contigs.fa_assembly.RAST.CDS.916 | -
Hexanoyl-CoA:(acceptor) 2,3-oxidoreductase | FAD + H+ + Hexanoyl-CoA ⇌ FADH2 + (2E)-Hexenoyl-CoA | cytosol | 1.3.99.13, 1.3.8.1, 1.3.99.-, 1.3.99.3, 1.3.3.6 | bin34_IDBA_re-assembly_contigs.fa_assembly.RAST.CDS.916_mRNA and bin34_IDBA_re-assembly_contigs.fa_assembly.RAST.CDS.916 | -
(S)-3-Hydroxybutanoyl-CoA hydro-lyase | (S)-3-Hydroxybutyryl-CoA → H2O + Crotonyl-CoA | cytosol | 4.2.1.-, 4.2.1.55, 4.2.1.17 | bin34_IDBA_re-assembly_contigs.fa_assembly.RAST.CDS.484 and bin34_IDBA_re-assembly_contigs.fa_assembly.RAST.CDS.484_mRNA | -

Genes: bin34_IDBA_re-assembly_contigs.fa_assembly.RAST.CDS.916_mRNA, bin34_IDBA_re-assembly_contigs.fa_assembly.RAST.CDS.916, bin34_IDBA_re-assembly_contigs.fa_assembly.RAST.CDS.484, bin34_IDBA_re-assembly_contigs.fa_assembly.RAST.CDS.484_mRNA, bin34_IDBA_re-assembly_contigs.fa_assembly.RAST.CDS.1320, bin34_IDBA_re-assembly_contigs.fa_assembly.RAST.CDS.1469, bin34_IDBA_re-assembly_contigs.fa_assembly.RAST.CDS.176, bin34_IDBA_re-assembly_contigs.fa_assembly.RAST.CDS.176_mRNA, bin34_IDBA_re-assembly_contigs.fa_assembly.RAST.CDS.1385_mRNA, bin34_IDBA_re-assembly_contigs.fa_assembly.RAST.CDS.1385